Cardiolipin Biosynthesis CL(i-15:0/i-16:0/i-16:0/i-17:0) (PW545736)

Organism: Mus musculus
Category: Metabolic
Propagated by homology from PW465981

Description
Cardiolipin (CL) is an important component of the inner mitochondrial membrane where it constitutes about 20% of the total lipid composition. It is essential for the optimal function of numerous enzymes that are involved in mitochondrial energy metabolism (Wikipedia). Cardiolipin biosynthesis occurs mainly in the mitochondria, but there also exists an alternative synthesis route for CDP-diacylglycerol that takes place in the endoplasmic reticulum. This second route may supplement this pathway. All membrane-localized enzymes are coloured dark green in the image. First, dihydroxyacetone phosphate (or glycerone phosphate) from glycolysis is used by the cytosolic enzyme glycerol-3-phosphate dehydrogenase [NAD(+)] to synthesize sn-glycerol 3-phosphate. Second, the mitochondrial outer membrane enzyme glycerol-3-phosphate acyltransferase esterifies an acyl-group to the sn-1 position of sn-glycerol 3-phosphate to form 1-acyl-sn-glycerol 3-phosphate (lysophosphatidic acid or LPA). Third, the enzyme 1-acyl-sn-glycerol-3-phosphate acyltransferase converts LPA into phosphatidic acid (PA or 1,2-diacyl-sn-glycerol 3-phosphate) by esterifying an acyl-group to the sn-2 position of the glycerol backbone. PA is then transferred to the inner mitochondrial membrane to continue cardiolipin synthesis. Fourth, magnesium-dependent phosphatidate cytidylyltransferase catalyzes the conversion of PA into CDP-diacylglycerol. Fifth, CDP-diacylglycerol--glycerol-3-phosphate 3-phosphatidyltransferase synthesizes phosphatidylglycerophosphate (PGP). Sixth, phosphatidylglycerophosphatase and protein-tyrosine phosphatase dephosphorylates PGP to form phosphatidylglycerol (PG). Last, cardiolipin synthase catalyzes the synthesis of cardiolipin by transferring a phosphatidyl group from a second CDP-diacylglycerol to PG. It requires a divalent metal cation cofactor.

Reactions among these elements
1. Dihydroxyacetone phosphate + NADH => Glycerol 3-phosphate + NAD; catalyst: Glycerol-3-phosphate dehydrogenase [NAD(+)], cytoplasmic (Gpd1)
2. Isopentadecanoyl-CoA + Glycerol 3-phosphate => Coenzyme A + LysoPA(i-15:0/0:0); catalyst: Glycerol-3-phosphate acyltransferase

Proteins
Glycerol-3-phosphate dehydrogenase [NAD(+)], cytoplasmic (Gpd1, P13707); Glycerol-3-phosphate dehydrogenase [NAD(+)], cytoplasmic (Gpd1, Q5DTS5); 1-Acyl-sn-glycerol-3-phosphate acyltransferase epsilon (Agpat5, Q9D1E8); 1-acyl-sn-glycerol-3-phosphate acyltransferase epsilon (Agpat5, Q8CGN6); Phosphatidate cytidylyltransferase 2 (Cds2, Q99L43); Phosphatidate cytidylyltransferase 2 (Cds2, Q6NSU1); CDP-diacylglycerol--glycerol-3-phosphate 3-phosphatidyltransferase, mitochondrial (Pgs1, Q8BHF7); CDP-diacylglycerol--glycerol-3-phosphate 3-phosphatidyltransferase, mitochondrial (Pgs1, Q8R4R7); Phosphatidylglycerophosphatase and protein-tyrosine phosphatase 1 (Ptpmt1, Q66GT5); Phosphatidylglycerophosphatase and protein-tyrosine phosphatase 1 (Ptpmt1, Q9D622); Glycerol-3-phosphate acyltransferase; Cardiolipin synthase

Genes in the diagram
Gpam, Crls1

Metabolites
CDP-DG(i-15:0/i-16:0); CDP-DG(i-16:0/i-17:0); Coenzyme A; Cytidine monophosphate; Cytidine triphosphate; Dihydroxyacetone phosphate; Glycerol 3-phosphate; Hydrogen Ion; Isohexadecanoyl-CoA; Isopentadecanoyl-CoA; LysoPA(i-15:0/0:0); NAD; NADH; PG(16:0/16:0); Phosphate; Pyrophosphate; Water